Organism: Escherichia coli DH1
Category: Metabolite Pathway / Metabolic
Propagated by homology from SMP0001911

Summary
Menaquinol biosynthesis starts with chorismate being metabolized into isochorismate through a isochorismate synthase. Isochorismate then interacts with 2-oxoglutare and a hydrogen ion through a 2-succinyl-5-enolpyruvyl-6-hydroxy-3-cyclohexene-1-carboxylate synthase resulting in the release of a carbon dioxide and a 2-succinyl-5-enolpyruvyl-6-hydroxy-3-cyclohexene-1-carboxylate. The latter compound then interacts with (1R,6R)-2-succinyl-6-hydroxy-2,4-cyclohexadiene-1-carboxylate synthase resulting in the release of a pyruvate and a (1R,6R)-6-hydroxy-2-succinylcyclohexa-2,4-diene-1-carboxylate. This compound is the dehydrated through a o-succinylbenzoate synthase resulting in the release of a water molecule and a 2-succinylbenzoate. This compound then interacts with a coenzyme A and an ATP through a o-succinylbenzoate CoA ligase resulting in the release of a diphosphate, a AMP and a succinylbenzoyl-CoA. The latter compound interacts with a hydrogen ion through a 1,4-dihydroxy-2-naphthoyl-CoA synthase resulting in the release of a water molecule or a 1,4-dihydroxy-2-naphthoyl-CoA. This compound then interacts with water through a 1,4-dihydroxy-2-naphthoyl-CoA thioesterase resulting in the release of a coenzyme A, a hydrogen ion and a 1,4-dihydroxy-2-naphthoate. The 1,4-dihydroxy-2-naphthoate can interact with either farnesylfarnesylgeranyl-PP or octaprenyl diphosphate and a hydrogen ion through a 1,4-dihydroxy-2-naphthoate octaprenyltransferase resulting in a release of a carbon dioxide, a pyrophosphate and a demethylmenaquinol-8. This compound then interacts with SAM through a bifunctional 2-octaprenyl-6-methoxy-1,4-benzoquinone methylase and S-adenosylmethionine:2-DMK methyltransferase resulting in a hydrogen ion, a s-adenosyl-L-homocysteine and a menaquinol.

References
PMID 2536681, PMID 8655506, PMID 9795253, PMID 2666397, PMID 8764478, PMID 9205837, PMID 18284213, PMID 9278503, PMID 8335646, PMID 10194342, PMID 8626063, PMID 1629162, PMID 16738553, PMID 9573170, PMID 8346018, PMID 9045837, PMID 1379743

Pathway: Menaquinol Biosythesis (SMP0474073, PW494992)